Pyrimidine metabolism - Ketogulonicigenium vulgare WSH-001
KEGG pathway kvl00240
Organism: Ketogulonicigenium vulgare WSH-001 (Prokaryotes > Bacteria > Alphaproteobacteria > Ketogulonicigenium)
Genes are placed on KEGG's reference pathway by orthology. The organism may not use every step.
Class: Metabolism > Nucleotide metabolism

Pyrimidine ribonucleotide biosynthesis, UMP => UDP/UTP,CDP/CTP (module M00052, complete in this genome):
(1) UMP <=> UDP. ATP + UMP <=> ADP + UDP (R00158, EC 2.7.4.22). Catalysed by uridylate kinase: pyrH (KVU_0597).
(2) UDP <=> UTP. ATP + UDP <=> ADP + UTP (R00156, EC 2.7.4.6). Catalysed by nucleoside-diphosphate kinase: ndk (KVU_1128).
(3) UTP => CTP. ATP + UTP + Ammonia <=> ADP + Orthophosphate + CTP (R00571, EC 6.3.4.2). Catalysed by CTP synthase: pyrG (KVU_0299). Alternatively: ATP + UTP + L-Glutamine + H2O <=> ADP + Orthophosphate + CTP + L-Glutamate (R00573, EC 6.3.4.2). Catalysed by CTP synthase: pyrG.
(4) CTP <=> CDP. ATP + CDP <=> ADP + CTP (R00570, EC 2.7.4.6). Catalysed by nucleoside-diphosphate kinase: ndk.

Deoxyribonucleotide biosynthesis, ADP/GDP/CDP/UDP => dATP/dGTP/dCTP/dUTP (module M00053, complete in this genome):
(1) ADP => dADP. dADP + Thioredoxin disulfide + H2O <=> Thioredoxin + ADP (R02017, EC 1.17.4.1). Catalysed by ribonucleoside-diphosphate reductase alpha chain: nrdE (KVU_1093); ribonucleoside-diphosphate reductase beta chain: nrdF (KVU_1094).
(2) dADP => dATP. ATP + dADP <=> ADP + dATP (R01137, EC 2.7.4.6). Catalysed by nucleoside-diphosphate kinase: ndk.
(3) New starting compound: GDP => dGDP. dGDP + Thioredoxin disulfide + H2O <=> GDP + Thioredoxin (R02019, EC 1.17.4.1). Catalysed by ribonucleoside-diphosphate reductase alpha chain: nrdE; ribonucleoside-diphosphate reductase beta chain: nrdF.
(4) dGDP => dGTP. ATP + dGDP <=> ADP + dGTP (R01857, EC 2.7.4.6). Catalysed by nucleoside-diphosphate kinase: ndk.
(5) New starting compound: CDP => dCDP. dCDP + Thioredoxin disulfide + H2O <=> Thioredoxin + CDP (R02024, EC 1.17.4.1). Catalysed by ribonucleoside-diphosphate reductase alpha chain: nrdE; ribonucleoside-diphosphate reductase beta chain: nrdF.
(6) dCDP <=> dCTP. ATP + dCDP <=> ADP + dCTP (R02326, EC 2.7.4.6). Catalysed by nucleoside-diphosphate kinase: ndk.
(7) New starting compound: UDP => dUDP. dUDP + Thioredoxin disulfide + H2O <=> Thioredoxin + UDP (R02018, EC 1.17.4.1). Catalysed by ribonucleoside-diphosphate reductase alpha chain: nrdE; ribonucleoside-diphosphate reductase beta chain: nrdF.
(8) dUDP <=> dUTP. ATP + dUDP <=> ADP + dUTP (R02331, EC 2.7.4.6). Catalysed by nucleoside-diphosphate kinase: ndk.

De novo pyrimidine biosynthesis, glutamine (+ PRPP) => UMP (module M00051, partly present):
(1) L-Glutamine => Carbamoyl phosphate. 2 ATP + L-Glutamine + HCO3- + H2O <=> 2 ADP + Orthophosphate + L-Glutamate + Carbamoyl phosphate (R00575, EC 6.3.5.5). Catalysed by carbamoyl-phosphate synthase small subunit: carA (KVU_0516).
(2) Carbamoyl phosphate => N-Carbamoyl-L-aspartate. Carbamoyl phosphate + L-Aspartate <=> Orthophosphate + N-Carbamoyl-L-aspartate (R01397, EC 2.1.3.2). Catalysed by aspartate carbamoyltransferase catalytic subunit: pyrB (KVU_0141).
(3) N-Carbamoyl-L-aspartate <=> (S)-Dihydroorotate. (S)-Dihydroorotate + H2O <=> N-Carbamoyl-L-aspartate (R01993, EC 3.5.2.3). Catalysed by dihydroorotase: KVU_0140, KVU_0559, pyrC (KVU_0889).
(4) (S)-Dihydroorotate <=> Orotate. (S)-Dihydroorotate + Quinone <=> Orotate + Hydroquinone (R01868, EC 1.3.5.2). Catalysed by dihydroorotate dehydrogenase: pyrD (KVU_1716).
(5) Orotate + 5-Phospho-alpha-D-ribose 1-diphosphate <=> Orotidine 5'-phosphate. Orotidine 5'-phosphate + Diphosphate <=> Orotate + 5-Phospho-alpha-D-ribose 1-diphosphate (R01870, EC 2.4.2.10). Catalysed by orotate phosphoribosyltransferase: pyrE (KVU_0888).
(6) Orotidine 5'-phosphate => UMP. Orotidine 5'-phosphate <=> UMP + CO2 (R00965, EC 4.1.1.23). Catalysed by orotidine-5'-phosphate decarboxylase: pyrF (KVU_2362).

Pyrimidine deoxyribonucleotide biosynthesis, UDP => dTTP (module M00938, partly present):
(1) UDP => dUDP. Reaction R02018 (nrdE, nrdF), as in step 7 of module M00053.
(2) dUDP <=> dUTP. Reaction R02331 (ndk), as in step 8 of module M00053.
(3) dUTP => dUMP. Reaction R02100. No gene is listed for this step.
(4) dUMP => dTMP. 5,10-Methylenetetrahydrofolate + dUMP + NADPH + H+ <=> Tetrahydrofolate + dTMP + NADP+ (R06613, EC 2.1.1.148). Catalysed by thymidylate synthase (FAD): thyX (KVU_1514).
(5) dTMP => dTDP. ATP + dTMP <=> ADP + dTDP (R02094, EC 2.7.4.9). Catalysed by dTMP kinase: tmk (KVU_1971).
(6) dTDP <=> dTTP. ATP + dTDP <=> ADP + dTTP (R02093, EC 2.7.4.6). Catalysed by nucleoside-diphosphate kinase: ndk.

Pyrimidine degradation, uracil => beta-alanine, thymine => 3-aminoisobutanoate (module M00046, partly present):
(1) Uracil <=> 5,6-Dihydrouracil. Reaction R00978 or R00977. No gene is listed for this step.
(2) 5,6-Dihydrouracil <=> 3-Ureidopropionate. 5,6-Dihydrouracil + H2O <=> 3-Ureidopropionate (R02269, EC 3.5.2.2). Catalysed by dihydropyrimidinase: dht (KVU_0522), KVU_PB0055.
(3) 3-Ureidopropionate => beta-Alanine. 3-Ureidopropionate + H2O <=> beta-Alanine + CO2 + Ammonia (R00905, EC 3.5.1.6). Catalysed by beta-ureidopropionase / N-carbamoyl-L-amino-acid hydrolase: amaB (KVU_0520).
(4) New starting compound: Thymine <=> (R)-5,6-Dihydrothymine. Reaction R01415 or R11026. No gene is listed for this step.
(5) (R)-5,6-Dihydrothymine <=> (R)-3-Ureidoisobutyrate. (R)-5,6-Dihydrothymine + H2O <=> (R)-3-Ureidoisobutyrate (R03055, EC 3.5.2.2). Catalysed by dihydropyrimidinase: dht, KVU_PB0055.
(6) (R)-3-Ureidoisobutyrate => (R)-3-Amino-2-methylpropanoate. (R)-3-Ureidoisobutyrate + H2O <=> (R)-3-Amino-2-methylpropanoate + CO2 + Ammonia (R04666, EC 3.5.1.6). Catalysed by beta-ureidopropionase / N-carbamoyl-L-amino-acid hydrolase: amaB.

Pyrimidine degradation, uracil => 3-hydroxypropanoate (module M00939, partly present):
(1) Uracil => (Z)-3-Ureidoacrylate peracid. Uracil + Reduced FMN + Oxygen <=> (Z)-3-Ureidoacrylate peracid + FMN (R09936, EC 1.14.99.46). Catalysed by pyrimidine oxygenase: KVU_1293, rutA (KVU_1872).
(2) (Z)-3-Ureidoacrylate peracid => (Z)-3-Peroxyaminoacrylate. (Z)-3-Ureidoacrylate peracid + H2O <=> (Z)-3-Peroxyaminoacrylate + Carbamate (R09947, EC 3.5.1.110). Catalysed by ureidoacrylate peracid hydrolase: KVU_1873.
(3) (Z)-3-Peroxyaminoacrylate <=> Aminoacrylate (R09982). Catalysed by aminoacrylate peracid reductase: KVU_1874.
(4) Aminoacrylate => 3-Oxopropanoate. Aminoacrylate + H2O <=> 3-Oxopropanoate + Ammonia (R09983, EC 3.5.1.-). Catalysed by aminoacrylate hydrolase: bioH (KVU_1274), KVU_1876.
(5) 3-Oxopropanoate => 3-Hydroxypropanoate. Reaction R09289. No gene is listed for this step.

Further reactions:
  Uracil => UMP. UMP + Diphosphate <=> Uracil + 5-Phospho-alpha-D-ribose 1-diphosphate (R00966, EC 2.4.2.9). Catalysed by uracil phosphoribosyltransferase: KVU_1721.
  UMP => Uridine. UMP + H2O <=> Uridine + Orthophosphate (R00963, EC 3.1.3.5). Catalysed by 5'/3'-nucleotidase: surE (KVU_0691); 5'-nucleotidase / UDP-sugar diphosphatase: KVU_1714.
  Uracil <=> Pseudouridine 5'-phosphate. Uracil + D-Ribose 5-phosphate <=> Pseudouridine 5'-phosphate + H2O (R01055, EC 4.2.1.70). Catalysed by pseudouridylate synthase: KVU_0904.
  dUMP => dUDP. ATP + dUMP <=> ADP + dUDP (R02098, EC 2.7.4.9). Catalysed by dTMP kinase: tmk.
  dUMP => Deoxyuridine. dUMP + H2O <=> Deoxyuridine + Orthophosphate (R02102, EC 3.1.3.5, 3.1.3.89). Catalysed by 5'/3'-nucleotidase: surE; 5'-nucleotidase: KVU_2266; 5'-nucleotidase / UDP-sugar diphosphatase: KVU_1714.
  Deoxyuridine => dUMP. ATP + Deoxyuridine <=> ADP + dUMP (R02099, EC 2.7.1.21). Catalysed by thymidine kinase: tdk (KVU_0371).
  dTMP => Thymidine. dTMP + H2O <=> Thymidine + Orthophosphate (R01569, EC 3.1.3.5, 3.1.3.89). Catalysed by 5'/3'-nucleotidase: surE; 5'-nucleotidase: KVU_2266; 5'-nucleotidase / UDP-sugar diphosphatase: KVU_1714.
  Thymidine => dTMP. ATP + Thymidine <=> ADP + dTMP (R01567, EC 2.7.1.21). Catalysed by thymidine kinase: tdk.
  dTTP => dTMP. dTTP + H2O <=> dTMP + Diphosphate (R11323, EC 3.6.1.9, 3.6.1.-). Catalysed by nucleoside triphosphate diphosphatase: mazG (KVU_0883); nucleoside triphosphate pyrophosphatase: maf (KVU_1611).
  Ureidoacrylate => Aminoacrylate + Carbamate. Ureidoacrylate + H2O <=> Aminoacrylate + Carbamate (R09980, EC 3.5.1.110). Catalysed by ureidoacrylate peracid hydrolase: KVU_1873.
  UTP => UMP. UTP + H2O <=> UMP + Diphosphate (R00662, EC 3.6.1.9, 3.6.1.-). Catalysed by nucleoside triphosphate diphosphatase: mazG; nucleoside triphosphate pyrophosphatase: maf.
  CTP => CMP. CTP + H2O <=> CMP + Diphosphate (R00515, EC 3.6.1.9, 3.6.1.-). Catalysed by nucleoside triphosphate diphosphatase: mazG; nucleoside triphosphate pyrophosphatase: maf.
  Cytosine => Uracil. Cytosine + H2O <=> Uracil + Ammonia (R00974, EC 3.5.4.1). Catalysed by cytosine/creatinine deaminase: codAb (KVU_1140), codAch2 (KVU_1630).
  CMP => Cytidine. CMP + H2O <=> Cytidine + Orthophosphate (R00511, EC 3.1.3.5). Catalysed by 5'/3'-nucleotidase: surE; 5'-nucleotidase / UDP-sugar diphosphatase: KVU_1714.
  CMP <=> CDP. ATP + CMP <=> ADP + CDP (R00512, EC 2.7.4.25). Catalysed by CMP/dCMP kinase: cmk (KVU_0529).
  dCMP => Deoxycytidine. dCMP + H2O <=> Deoxycytidine + Orthophosphate (R01664, EC 3.1.3.5, 3.1.3.89). Catalysed by 5'/3'-nucleotidase: surE; 5'-nucleotidase: KVU_2266; 5'-nucleotidase / UDP-sugar diphosphatase: KVU_1714.
  dCMP <=> dCDP. ATP + dCMP <=> ADP + dCDP (R01665, EC 2.7.4.25). Catalysed by CMP/dCMP kinase: cmk.
  2'-Deoxy-5-hydroxymethylcytidine-5'-diphosphate => 2'-Deoxy-5-hydroxymethylcytidine-5'-triphosphate. 2'-Deoxy-5-hydroxymethylcytidine-5'-diphosphate + ATP <=> 2'-Deoxy-5-hydroxymethylcytidine-5'-triphosphate + ADP (R00139, EC 2.7.4.6). Catalysed by nucleoside-diphosphate kinase: ndk.
  Deoxycytidine => Deoxyuridine. Deoxycytidine + H2O <=> Deoxyuridine + Ammonia (R02485, EC 3.5.4.5). Catalysed by cytidine deaminase: cdd (KVU_0569).
  dCTP => dUTP. dCTP + H2O <=> dUTP + Ammonia (R02325, EC 3.5.4.13). Catalysed by dCTP deaminase: KVU_0871.
  Cytidine => Uridine. Cytidine + H2O <=> Uridine + Ammonia (R01878, EC 3.5.4.5). Catalysed by cytidine deaminase: cdd.
  5-Methylcytosine => Thymine. 5-Methylcytosine + H2O <=> Thymine + Ammonia (R01411, EC 3.5.4.1). Catalysed by cytosine/creatinine deaminase: codAb, codAch2.
  2',3'-Cyclic UMP => 3'-UMP. 2',3'-Cyclic UMP + H2O <=> 3'-UMP (R03538, EC 3.1.4.16). Catalysed by 2',3'-cyclic-nucleotide 2'-phosphodiesterase / 3'-nucleotidase: cpdB (KVU_0638); 2',3'-cyclic-nucleotide 2'-phosphodiesterase: KVU_1781.
  3'-UMP => Uridine. 3'-UMP + H2O <=> Uridine + Orthophosphate (R01877, EC 3.1.3.6). Catalysed by 2',3'-cyclic-nucleotide 2'-phosphodiesterase / 3'-nucleotidase: cpdB; 5'/3'-nucleotidase: surE.
  2',3'-Cyclic CMP => 3'-CMP. 2',3'-Cyclic CMP + H2O <=> 3'-CMP (R03929, EC 3.1.4.16). Catalysed by 2',3'-cyclic-nucleotide 2'-phosphodiesterase / 3'-nucleotidase: cpdB; 2',3'-cyclic-nucleotide 2'-phosphodiesterase: KVU_1781.
  3'-CMP => Cytidine. 3'-CMP + H2O <=> Cytidine + Orthophosphate (R02370, EC 3.1.3.6). Catalysed by 2',3'-cyclic-nucleotide 2'-phosphodiesterase / 3'-nucleotidase: cpdB; 5'/3'-nucleotidase: surE.

Modules complete in this genome:
  Pyrimidine ribonucleotide biosynthesis, UMP => UDP/UTP,CDP/CTP (M00052)
  Deoxyribonucleotide biosynthesis, ADP/GDP/CDP/UDP => dATP/dGTP/dCTP/dUTP (M00053)
